One subsystem of SRR9275158.asm1 (Gibbons-Lab/2021_microbiome_course_data), a genome-scale metabolic model of an organism or community that the file does not name: 30 reactions and 20 genes.
The model file names no subsystems; reactions are grouped by the subsystem or pathway that their identifiers have in BiGG, VMH, KEGG or MetaCyc, so a group may be only a fragment of its pathway.

1. Acireductone dioxygenase, EC 1.13.11.54
   1,2-Dihydroxy-5-(methylthio)pent-1-en-3-one + O2 → 4-Methylthio-2-oxobutanoate + Formate + H+  (cytosol)
   Rhea 24504, 24505; KEGG R07364; MetaNetX MNXR95227

2. Methionine transaminase, EC 2.6.1.5, 2.6.1.57
   4-Methylthio-2-oxobutanoate + L-Glutamate ⇌ 2-Oxoglutarate + H+ + L-Methionine  (cytosol)
   Genes: k141_19_4
   Rhea 25796, 25797; KEGG R07396; MetaNetX MNXR95923

3. Methionine adenosyltransferase, EC 2.5.1.6
   ATP + H2O + L-Methionine → S-Adenosyl-L-methionine + Phosphate + Diphosphate  (cytosol)
   Genes: k141_17_9
   Rhea 21080, 21081; KEGG R00177; MetaNetX MNXR101407

4. Cytosine 5 methyltransferase, EC 2.1.1.37
   S-Adenosyl-L-methionine + Cytosine ⇌ 5-Methylcytosine + S-Adenosyl-L-homocysteine + H+  (cytosol)
   MetaNetX MNXR97062

5. S-adenosylhomocysteine nucleosidase, EC 3.2.2.9
   S-Adenosyl-L-homocysteine + H2O → Adenine + S-Ribosyl-L-homocysteine  (cytosol)
   Genes: k141_101_18 or k141_131_62
   Rhea 17805, 17806; KEGG R00194; MetaNetX MNXR95625

6. S-ribosylhomocysteine cleavage enzyme, EC 4.4.1.21
   S-Ribosyl-L-homocysteine → 4,5-dihydroxy-2,3-pentanedione + L-Homocysteine  (cytosol)
   Genes: k141_131_63
   Rhea 17753, 17754; KEGG R01291; MetaNetX MNXR104026

7. 4,5-dihydroxy-2,3-pentanedione cyclization (spontaneous)
   4,5-dihydroxy-2,3-pentanedione → (2R,4S)-2-methyl-2,4-dihydroxydihydrofuran-3-one  (cytosol)
   Genes: none (spontaneous)
   Rhea 35155, 35156; MetaNetX MNXR97442

8. (2R,4S)-2-methyl-2,3,3,4-tetrahydroxytetrahydrofuran synthesis (spontaneous)
   H2O + (2R,4S)-2-methyl-2,4-dihydroxydihydrofuran-3-one → (2R,4S)-2-methyl-2,3,3,4-tetrahydroxytetrahydrofuran  (cytosol)
   Genes: none (spontaneous)
   Rhea 35159, 35160; MetaNetX MNXR101756

9. Adenosylhomocysteinase, EC 3.3.1.1
   S-Adenosyl-L-homocysteine + H2O ⇌ Adenosine + L-Homocysteine  (cytosol)
   Genes: k141_131_62
   Rhea 21708, 21709; KEGG R00192; MetaNetX MNXR95492

10. Cystathionine beta synthase, EC 4.2.1.22
   L-Homocysteine + L-Serine → L-Cystathionine + H2O  (cytosol)
   Genes: k141_118_49
   Rhea 10112, 10113; KEGG R01290; MetaNetX MNXR97019

11. Cystathionine g lyase, EC 4.4.1.1
   L-Cystathionine + H2O → 2-Oxobutanoate + L-Cysteine + Ammonium  (cytosol)
   Genes: k141_173_5 or k141_98_38
   Rhea 14005, 14006; KEGG R01001; MetaNetX MNXR97012

12. Metb1 (rev), EC 2.5.1.48
   O Acetyl L homoserine + L-Cysteine ⇌ Acetate + L-Cystathionine + H+  (cytosol)
   Genes: k141_98_38
   Rhea 30931, 30932; KEGG R03217; MetaNetX MNXR95637

13. HCYSS2
   Acetate + H+ + L-Homocysteine + Sulfite + Oxidized thioredoxin → O Acetyl L homoserine + Reduced thioredoxin + Thiosulfate  (cytosol)
   Genes: k141_98_38

14. O acetylhomoserine  thiol  lyase, EC 2.5.1.49
   O Acetyl L homoserine + Methanethiol → Acetate + H+ + L-Methionine  (cytosol)
   Genes: k141_98_38 or (k141_118_49 and k141_173_5)
   Rhea 10048, 10049; KEGG R00651; MetaNetX MNXR95634

15. Methionine g lyase, EC 4.4.1.11
   H2O + L-Methionine → 2-Oxobutanoate + Methanethiol + Ammonium  (cytosol)
   Genes: k141_98_38
   Rhea 23800, 23801; KEGG R00654; MetaNetX MNXR101474

16. Methionine oxidation (spontaneous)
   Hydrogen peroxide + L-Methionine → H2O + L-Methionine Sulfoxide  (cytosol)
   Genes: none (spontaneous)
   MetaNetX MNXR101479

17. L-methionine-S-oxide reductase, EC 1.8.4.13, 1.8.4.14
   L-Methionine Sulfoxide + Reduced thioredoxin → H2O + L-Methionine + Oxidized thioredoxin  (cytosol)
   Genes: k141_109_15 or k141_126_17 or k141_147_7 or k141_98_16 or (k141_109_15 and k141_144_10) or (k141_109_15 and k141_147_7) or (k141_126_17 and k141_144_10) or (k141_144_10 and k141_98_16) or (k141_147_7 and k141_98_16)
   KEGG R02025; MetaNetX MNXR101484

18. Methionine oxidation 2 (spontaneous)
   Hydrogen peroxide + L-Methionine → H2O + L-methionine-R-sulfoxide  (cytosol)
   Genes: none (spontaneous)
   MetaNetX MNXR138590

19. L-methionine-R-sulfoxide reductase, EC 1.8.4.14
   L-methionine-R-sulfoxide + Reduced thioredoxin → H2O + L-Methionine + Oxidized thioredoxin  (cytosol)
   Genes: k141_109_15 or k141_126_17 or k141_98_16 or (k141_109_15 and k141_144_10) or (k141_126_17 and k141_144_10) or (k141_144_10 and k141_98_16)
   KEGG R07608; MetaNetX MNXR138594

20. MS_1
   L-Homocysteine + 5 Methyltetrahydropteroyltri L glutamate C25H36N8O12 ⇌ Tetrahydropteroyltri L glutamate C24H34N8O12 + L-Methionine  (cytosol)
   Genes: k141_135_15

21. O acetylhomoserine  thiol  lyase, EC 2.5.1.49
   O Acetyl L homoserine + Hydrogen sulfide → Acetate + H+ + L-Homocysteine  (cytosol)
   Genes: k141_173_5 or k141_98_38
   Rhea 27822, 27823; KEGG R01287; MetaNetX MNXR95631

22. Homocysteine S-methyltransferase, EC 2.1.1.10
   S-Adenosyl-L-methionine + L-Homocysteine → S-Adenosyl-L-homocysteine + H+ + L-Methionine  (cytosol)
   Genes: k141_101_13 or k141_86_7
   Rhea 21820, 21821; KEGG R00650; MetaNetX MNXR100577

23. Methionine synthase, EC 2.1.1.13
   5-Methyltetrahydrofolate + L-Homocysteine → H+ + L-Methionine + 5,6,7,8-Tetrahydrofolate  (cytosol)
   Genes: k141_176_11 or k141_86_7
   Rhea 11172, 11173; KEGG R00946; MetaNetX MNXR101481

24. O succinylhomoserine lyase  H2S, EC 2.5.1.-, 2.5.1.48
   Hydrogen sulfide + O-Succinyl-L-homoserine ⇌ L-Homocysteine + Succinate + H+  (cytosol)
   Genes: k141_98_38
   Rhea 27826, 27827; KEGG R01288; MetaNetX MNXR104382

25. O-succinylhomoserine lyase (H2S), EC 2.5.1.-, 2.5.1.48
   Hydrogen sulfide + O-Succinyl-L-homoserine ⇌ H+ + L-Homocysteine + Succinate  (cytosol)
   Genes: k141_98_38
   Rhea 27826, 27827; KEGG R01288; MetaNetX MNXR104382

26. Cystathionine b-lyase, EC 4.4.1.8
   L-Cystathionine + H2O → L-Homocysteine + Ammonium + Pyruvate  (cytosol)
   Genes: k141_139_25 or k141_173_5 or k141_60_43 or k141_98_38
   Rhea 13965, 13966; KEGG R01286; MetaNetX MNXR96469

27. O-succinylhomoserine lyase (L-cysteine), EC 2.5.1.48
   L-Cysteine + O-Succinyl-L-homoserine → L-Cystathionine + H+ + Succinate  (cytosol)
   Genes: k141_173_5 or k141_98_38
   Rhea 20397, 20398; KEGG R03260; MetaNetX MNXR104380

28. Homoserine O trans acetylase, EC 2.3.1.31
   Acetyl-CoA + L-Homoserine → O Acetyl L homoserine + Coenzyme A  (cytosol)
   Genes: k141_139_49 or k141_98_38
   Rhea 13701, 13702; KEGG R01776; MetaNetX MNXR100736

29. Homoserine O-succinyltransferase, EC 2.3.1.46
   L-Homoserine + Succinyl-CoA → Coenzyme A + O-Succinyl-L-homoserine  (cytosol)
   Genes: k141_139_49
   Rhea 22008, 22009; KEGG R01777; MetaNetX MNXR100741

30. O succinylhomoserine lyase  elimination   reversible, EC 2.5.1.48, 4.2.99.9
   H2O + O-Succinyl-L-homoserine → 2-Oxobutanoate + H+ + Ammonium + Succinate  (cytosol)
   Genes: k141_98_38
   KEGG R00999; MetaNetX MNXR104384

Genes: k141_101_18, k141_131_62, k141_98_38, k141_118_49, k141_173_5, k141_19_4, k141_139_25, k141_60_43, k141_101_13, k141_86_7, k141_139_49, k141_17_9, k141_176_11, k141_109_15, k141_126_17, k141_147_7, k141_98_16, k141_144_10, k141_135_15, k141_131_63

Subsystem: Methionine Metabolism